A KEGG organism pathway
Organism: Leptospira cinconiae (Prokaryotes > Bacteria > Spirochaetota > Leptospira)
Derived from the reference map by orthology, which does not show that the pathway is active here.
Only part of this genome's gene assignments is listed here. (part 2 of 2)

Further reactions:
- 3,4-Dihydroxy-L-phenylalanine <=> 4,5-seco-Dopa. 3,4-Dihydroxy-L-phenylalanine + Oxygen <=> 4,5-seco-Dopa (R08836, EC 1.13.11.-). Catalysed by 4,5-DOPA dioxygenase extradiol: ygiD (AB3N61_04410).
- D-Mannose 6-phosphate <=> D-Mannose 1-phosphate (R01818, EC 5.4.2.8). Catalysed by phosphomannomutase: glmM (AB3N61_14840).
- Anthraniloyl-CoA <=> 2-Methylquinolin-4-ol. Anthraniloyl-CoA + 2 Malonyl-CoA <=> 2-Methylquinolin-4-ol + 3 CO2 + 3 CoA (R12049, EC 2.3.1.-). Catalysed by acyl carrier protein: acpP (AB3N61_04990).
- Indoleglycerol phosphate <=> Indole. Indoleglycerol phosphate <=> Indole + D-Glyceraldehyde 3-phosphate (R02340, EC 4.2.1.20). Catalysed by tryptophan synthase alpha chain: trpA.
- L-Methionine <=> S-Adenosyl-L-methionine. Orthophosphate + Diphosphate + S-Adenosyl-L-methionine <=> ATP + L-Methionine + H2O (R00177, EC 2.5.1.6). Catalysed by S-adenosylmethionine synthetase: metK (AB3N61_10525).
- 2-Dehydro-3-deoxy-D-arabino-heptonate 7-phosphate <=> 3-Dehydroquinate. 2-Dehydro-3-deoxy-D-arabino-heptonate 7-phosphate <=> 3-Dehydroquinate + Orthophosphate (R03083, EC 4.2.3.4). Catalysed by 3-dehydroquinate synthase: aroB (AB3N61_05005).
- Shikimate 3-phosphate <=> 5-O-(1-Carboxyvinyl)-3-phosphoshikimate. Phosphoenolpyruvate + Shikimate 3-phosphate <=> Orthophosphate + 5-O-(1-Carboxyvinyl)-3-phosphoshikimate (R03460, EC 2.5.1.19). Catalysed by 3-phosphoshikimate 1-carboxyvinyltransferase: aroA (AB3N61_04950).
- 5-O-(1-Carboxyvinyl)-3-phosphoshikimate <=> Chorismate. 5-O-(1-Carboxyvinyl)-3-phosphoshikimate <=> Chorismate + Orthophosphate (R01714, EC 4.2.3.5). Catalysed by chorismate synthase: aroC (AB3N61_16750).
- Acetyl-CoA + Oxaloacetate <=> Citrate. Citrate + CoA <=> Acetyl-CoA + H2O + Oxaloacetate (R00351, EC 2.3.3.1). Catalysed by citrate synthase: AB3N61_13570.
- Starch <=> Maltodextrin. Starch + n H2O <=> (n+1) Maltodextrin (R11261, EC 3.2.1.68). Catalysed by isoamylase: glgX (AB3N61_06725).
- Chorismate <=> Prephenate (R01715, EC 5.4.99.5). Catalysed by chorismate mutase / prephenate dehydratase: pheA (AB3N61_04940).
- Prephenate <=> Phenylpyruvate. Prephenate <=> Phenylpyruvate + H2O + CO2 (R01373, EC 4.2.1.51). Catalysed by chorismate mutase / prephenate dehydratase: pheA.
- Phenylpyruvate <=> L-Phenylalanine. L-Phenylalanine + 2-Oxoglutarate <=> Phenylpyruvate + L-Glutamate (R00694, EC 2.6.1.9). Catalysed by histidinol-phosphate aminotransferase: hisC.
- L-Arogenate <=> L-Phenylalanine. L-Arogenate <=> L-Phenylalanine + H2O + CO2 (R00691, EC 4.2.1.51). Catalysed by chorismate mutase / prephenate dehydratase: pheA.
- L-Glutamate + L-Cysteine => gamma-L-Glutamyl-L-cysteine. ATP + L-Glutamate + L-Cysteine <=> ADP + Orthophosphate + gamma-L-Glutamyl-L-cysteine (R00894, EC 6.3.2.2). Catalysed by glutamate---cysteine ligase: gshA (AB3N61_08045).
- Acetaldehyde <=> Acetate. Acetaldehyde + NAD+ + H2O <=> Acetate + NADH + H+ (R00710, EC 1.2.1.3). Catalysed by aldehyde dehydrogenase (NAD+): AB3N61_13470.
- Acetate <=> Acetyl-CoA. ATP + Acetate + CoA <=> AMP + Diphosphate + Acetyl-CoA (R00235, EC 6.2.1.1). Catalysed by acetyl-CoA synthetase: acs (AB3N61_00610).
- Malonyl-CoA <=> Dodecanoyl-[acyl-carrier protein]. Malonyl-CoA + Acetyl-CoA <=> Dodecanoyl-[acyl-carrier protein] (R11671). Catalysed by 3-oxoacyl-[acyl-carrier protein] reductase: AB3N61_16685.
- Oxaloacetate <=> Phosphoenolpyruvate. ATP + Oxaloacetate <=> ADP + Phosphoenolpyruvate + CO2 (R00341, EC 4.1.1.49). Catalysed by phosphoenolpyruvate carboxykinase (ATP): pckA (AB3N61_16075).
- Pyruvate <=> Phosphoenolpyruvate. ATP + Pyruvate <=> ADP + Phosphoenolpyruvate (R00200, EC 2.7.1.40). Catalysed by pyruvate kinase: pyk (AB3N61_05020), pyk (AB3N61_18955).
- Pyruvate <=> Acetyl-CoA. Pyruvate + CoA + NAD+ <=> Acetyl-CoA + CO2 + NADH + H+ (R00209, EC 1.2.1.104). Catalysed by pyruvate dehydrogenase E1 component subunit alpha: pdhA (AB3N61_07735); pyruvate dehydrogenase E1 component subunit beta: AB3N61_07730; dihydrolipoyl dehydrogenase: lpdA; pyruvate dehydrogenase E2 component (dihydrolipoyllysine-residue acetyltransferase): AB3N61_07725.
- L-Tyrosine <=> 3-(4-Hydroxyphenyl)pyruvate. L-Tyrosine + 2-Oxoglutarate <=> 3-(4-Hydroxyphenyl)pyruvate + L-Glutamate (R00734, EC 2.6.1.9). Catalysed by histidinol-phosphate aminotransferase: hisC.
- Dimethylallyl diphosphate <=> tRNA containing 6-isopentenyladenosine. Dimethylallyl diphosphate + tRNA adenine <=> Diphosphate + tRNA containing 6-isopentenyladenosine (R01122, EC 2.5.1.75). Catalysed by tRNA dimethylallyltransferase: miaA (AB3N61_05905).
- Dimethylallyl diphosphate <=> 1-Hydroxy-2-methyl-2-butenyl 4-diphosphate. Dimethylallyl diphosphate + 2 Oxidized ferredoxin + H2O <=> 1-Hydroxy-2-methyl-2-butenyl 4-diphosphate + 2 Reduced ferredoxin + 2 H+ (R08210, EC 1.17.7.4). Catalysed by 4-hydroxy-3-methylbut-2-en-1-yl diphosphate reductase: ispH.
- Dehypoxanthine futalosine <=> Cyclic dehypoxanthine futalosine. Dehypoxanthine futalosine + S-Adenosyl-L-methionine <=> Cyclic dehypoxanthine futalosine + 5'-Deoxyadenosine + L-Methionine (R08588, EC 1.21.98.1). Catalysed by cyclic dehypoxanthinyl futalosine synthase: mqnC (AB3N61_06165).
- 2-Oxoglutarate <=> Succinyl-CoA. 2-Oxoglutarate + CoA + NAD+ <=> Succinyl-CoA + CO2 + NADH + H+ (R08549, EC 1.2.1.105). Catalysed by dihydrolipoyl dehydrogenase: lpdA; 2-oxoglutarate dehydrogenase E2 component (dihydrolipoamide succinyltransferase): odhB (AB3N61_12310).
- L-Glutamate <=> 2-Oxoglutarate. 2 L-Glutamate + NADP+ <=> L-Glutamine + 2-Oxoglutarate + NADPH + H+ (R00114, EC 1.4.1.13). Catalysed by glutamate synthase (NADPH) large chain: gltB (AB3N61_11630).
- L-Glutamate <=> L-Glutamyl 5-phosphate. ATP + L-Glutamate <=> ADP + L-Glutamyl 5-phosphate (R00239, EC 2.7.2.11). Catalysed by glutamate 5-kinase: proB (AB3N61_04340).
- N-Acetyl-L-glutamate <=> N-Acetyl-L-glutamate 5-phosphate. ATP + N-Acetyl-L-glutamate <=> ADP + N-Acetyl-L-glutamate 5-phosphate (R02649, EC 2.7.2.8). Catalysed by acetylglutamate kinase: argB (AB3N61_17515).
- Coproporphyrinogen III <=> Coproporphyrin III. Coproporphyrinogen III + 3 Oxygen <=> Coproporphyrin III + 3 Hydrogen peroxide (R04178, EC 1.3.3.15). Catalysed by protoporphyrinogen/coproporphyrinogen III oxidase: hemG.
- Heme <=> Heme O. Heme + H2O + trans,trans-Farnesyl diphosphate <=> Heme O + Diphosphate (R07411, EC 2.5.1.141). Catalysed by heme o synthase: cyoE (AB3N61_16125).
- 3-Phospho-D-glycerate <=> 3-Phospho-D-glyceroyl phosphate. ATP + 3-Phospho-D-glycerate <=> ADP + 3-Phospho-D-glyceroyl phosphate (R01512, EC 2.7.2.3). Catalysed by phosphoglycerate kinase: pgk (AB3N61_10685).
- 3-Phospho-D-glycerate <=> 3-Phosphonooxypyruvate. 3-Phospho-D-glycerate + NAD+ <=> 3-Phosphonooxypyruvate + NADH + H+ (R01513, EC 1.1.1.95). Catalysed by D-3-phosphoglycerate dehydrogenase / 2-oxoglutarate reductase: serA (AB3N61_07685).
- L-Serine <=> Pyruvate. L-Serine <=> Pyruvate + Ammonia (R00220, EC 4.3.1.19). Catalysed by threonine dehydratase: ilvA (AB3N61_10440).
- L-Serine <=> O-Phospho-L-serine. O-Phospho-L-serine + H2O <=> L-Serine + Orthophosphate (R00582, EC 3.1.3.3). Catalysed by phosphoserine phosphatase: serB (AB3N61_08225).
- O-Phospho-L-serine <=> 3-Phosphonooxypyruvate. O-Phospho-L-serine + 2-Oxoglutarate <=> 3-Phosphonooxypyruvate + L-Glutamate (R04173, EC 2.6.1.52). Catalysed by phosphoserine aminotransferase: serC (AB3N61_15875).
- L-Homocysteine <=> L-Methionine. 5-Methyltetrahydrofolate + L-Homocysteine <=> Tetrahydrofolate + L-Methionine (R00946, EC 2.1.1.13). Catalysed by 5-methyltetrahydrofolate--homocysteine methyltransferase: metH (AB3N61_17485).
- 2-(2'-Methylthio)ethylmalic acid <=> 3-(2'-Methylthio)ethylmalic acid (R08620, EC 4.2.1.170). Catalysed by 3-isopropylmalate/(R)-2-methylmalate dehydratase large subunit: leuC.
- 2-Phospho-D-glycerate <=> Phosphoenolpyruvate. 2-Phospho-D-glycerate <=> Phosphoenolpyruvate + H2O (R00658, EC 4.2.1.11). Catalysed by enolase 1/2/3: eno (AB3N61_07605).
- 2-Phospho-D-glycerate <=> 3-Phospho-D-glycerate (R01518, EC 5.4.2.12). Catalysed by 2,3-bisphosphoglycerate-independent phosphoglycerate mutase: gpmI (AB3N61_01720).
- Ammonia <=> L-Glutamine. L-Glutamine + H2O <=> L-Glutamate + Ammonia (R00256, EC 3.5.1.2, 6.3.5.5). Catalysed by carbamoyl-phosphate synthase large subunit: carB; carbamoyl-phosphate synthase small subunit: carA; phosphoribosylformylglycinamidine synthase subunit PurQ / glutaminase: purQ (AB3N61_03090).
- L-Proline <=> (S)-1-Pyrroline-5-carboxylate. L-Proline + NAD+ <=> (S)-1-Pyrroline-5-carboxylate + NADH + H+ (R01248, EC 1.5.1.2). Catalysed by pyrroline-5-carboxylate reductase: proC (AB3N61_10890).
- L-Proline <=> (S)-1-Pyrroline-5-carboxylate. L-Proline + NADP+ <=> (S)-1-Pyrroline-5-carboxylate + NADPH + H+ (R01251, EC 1.5.1.2). Catalysed by pyrroline-5-carboxylate reductase: proC.
- ATP + Glycerol <=> ADP + sn-Glycerol 3-phosphate (R00847, EC 2.7.1.30). Catalysed by glycerol kinase: glpK (AB3N61_08105).
- Links D-Glyceraldehyde and D-Glycerate. D-Glyceraldehyde + NAD+ + H2O <=> D-Glycerate + NADH + H+ (R01752, EC 1.2.1.3). Catalysed by aldehyde dehydrogenase (NAD+): AB3N61_13470.
- CDP-diacylglycerol <=> Phosphatidylserine. CDP-diacylglycerol + L-Serine <=> CMP + Phosphatidylserine (R01800, EC 2.7.8.8). Catalysed by CDP-diacylglycerol---serine O-phosphatidyltransferase: pssA (AB3N61_04150).
- Phosphatidylserine <=> Phosphatidylethanolamine. Phosphatidylserine <=> Phosphatidylethanolamine + CO2 (R02055, EC 4.1.1.65). Catalysed by phosphatidylserine decarboxylase: asd (AB3N61_10455).
- L-Ornithine <=> L-Glutamate 5-semialdehyde. L-Ornithine + 2-Oxoglutarate <=> L-Glutamate 5-semialdehyde + L-Glutamate (R00667, EC 2.6.1.13). Catalysed by ornithine--oxo-acid transaminase: rocD (AB3N61_00645).
- N-Acetyl-L-glutamate 5-semialdehyde <=> N-Acetyl-L-glutamate 5-phosphate. N-Acetyl-L-glutamate 5-semialdehyde + Orthophosphate + NADP+ <=> N-Acetyl-L-glutamate 5-phosphate + NADPH + H+ (R03443, EC 1.2.1.38). Catalysed by N-acetyl-gamma-glutamyl-phosphate reductase: argC (AB3N61_08360).
- sn-Glycerol 3-phosphate <=> 1-Acyl-sn-glycerol 3-phosphate. Acyl phosphate + sn-Glycerol 3-phosphate <=> 1-Acyl-sn-glycerol 3-phosphate + Orthophosphate (R12241, EC 2.3.1.275). Catalysed by acyl phosphate:glycerol-3-phosphate acyltransferase: plsY (AB3N61_11080).
- D-Ribulose 5-phosphate <=> D-Xylulose 5-phosphate (R01529, EC 5.1.3.1). Catalysed by ribulose-phosphate 3-epimerase: rpe (AB3N61_08855).
- D-Glyceraldehyde 3-phosphate <=> Glycerone phosphate (R01015, EC 5.3.1.1). Catalysed by triosephosphate isomerase (TIM): tpiA (AB3N61_10690).
- D-Glyceraldehyde 3-phosphate <=> 3-Phospho-D-glyceroyl phosphate. D-Glyceraldehyde 3-phosphate + Orthophosphate + NAD+ <=> 3-Phospho-D-glyceroyl phosphate + NADH + H+ (R01061, EC 1.2.1.12). Catalysed by glyceraldehyde 3-phosphate dehydrogenase (phosphorylating): gap (AB3N61_10680).
- D-Ribose 5-phosphate <=> D-Ribulose 5-phosphate (R01056, EC 5.3.1.6). Catalysed by ribose 5-phosphate isomerase B: rpiB (AB3N61_15885).
- D-Glyceraldehyde 3-phosphate + Sedoheptulose 7-phosphate <=> D-Erythrose 4-phosphate + D-Fructose 6-phosphate. Sedoheptulose 7-phosphate + D-Glyceraldehyde 3-phosphate <=> D-Erythrose 4-phosphate + D-Fructose 6-phosphate (R08575, EC 2.2.1.2). Catalysed by transaldolase: fsa (AB3N61_09550).
- D-Fructose 6-phosphate <=> D-Fructose 1,6-bisphosphate. D-Fructose 1,6-bisphosphate + H2O <=> D-Fructose 6-phosphate + Orthophosphate (R00762, EC 3.1.3.11). Catalysed by fructose-1,6-bisphosphatase I: fbp (AB3N61_08545).
- 2-Oxoadipate <=> Glutaryl-CoA. 2-Oxoadipate + CoA + NAD+ <=> Glutaryl-CoA + CO2 + NADH + H+ (R01933, EC 1.2.1.-). Catalysed by dihydrolipoyl dehydrogenase: lpdA; 2-oxoglutarate dehydrogenase E2 component (dihydrolipoamide succinyltransferase): odhB.
- Indole <=> L-Tryptophan. L-Serine + Indole <=> L-Tryptophan + H2O (R00674, EC 4.2.1.20). Catalysed by tryptophan synthase alpha chain: trpA.
- S-Adenosyl-L-methionine <=> S-Adenosylmethioninamine. S-Adenosyl-L-methionine + H+ <=> S-Adenosylmethioninamine + CO2 (R00178, EC 4.1.1.50). Catalysed by S-adenosylmethionine decarboxylase: speD (AB3N61_18835).
- (S)-Malate <=> Fumarate. (S)-Malate <=> Fumarate + H2O (R01082, EC 4.2.1.2). Catalysed by fumarate hydratase, class II: fumC (AB3N61_00945).
- Starch <=> D-Glucose 1-phosphate. Starch + Orthophosphate <=> Amylose + D-Glucose 1-phosphate (R02111, EC 2.4.1.1). Catalysed by glycogen phosphorylase: AB3N61_06735; 4-alpha-glucanotransferase: malQ (AB3N61_06730).
- Succinate <=> Succinyl-CoA. ATP + Succinate + CoA <=> ADP + Orthophosphate + Succinyl-CoA (R00405, EC 6.2.1.5). Catalysed by succinyl-CoA synthetase alpha subunit: sucD (AB3N61_11795); succinyl-CoA synthetase beta subunit: sucC (AB3N61_11790).
- L-Threonine <=> 2-Oxobutanoate. L-Threonine <=> 2-Oxobutanoate + Ammonia (R00996, EC 4.3.1.19). Catalysed by threonine dehydratase: ilvA.
- Fe-coproporphyrin III <=> Coproporphyrin III. Fe-coproporphyrin III + 2 H+ <=> Coproporphyrin III + Fe2+ (R11329, EC 4.99.1.9). Catalysed by protoporphyrin/coproporphyrin ferrochelatase: hemH.
- IMP <=> 1-(5'-Phosphoribosyl)-5-formamido-4-imidazolecarboxamide. IMP + H2O <=> 1-(5'-Phosphoribosyl)-5-formamido-4-imidazolecarboxamide (R01127, EC 3.5.4.10). Catalysed by phosphoribosylaminoimidazolecarboxamide formyltransferase / IMP cyclohydrolase: purH (AB3N61_09535).
- IMP <=> Xanthosine 5'-phosphate. IMP + NAD+ + H2O <=> Xanthosine 5'-phosphate + NADH + H+ (R01130, EC 1.1.1.205). Catalysed by IMP dehydrogenase: guaB (AB3N61_09910).
- Xanthosine 5'-phosphate <=> Xanthine. Xanthosine 5'-phosphate + Diphosphate <=> Xanthine + 5-Phospho-alpha-D-ribose 1-diphosphate (R02142, EC 2.4.2.8). Catalysed by hypoxanthine phosphoribosyltransferase: hpt (AB3N61_00465).
- Xanthosine 5'-phosphate <=> Xanthosine. Xanthosine 5'-phosphate + H2O <=> Xanthosine + Orthophosphate (R02719, EC 3.1.3.5). Catalysed by 5'/3'-nucleotidase: surE (AB3N61_02170).
- Sulfate <=> Adenylyl sulfate. ATP + Sulfate <=> Diphosphate + Adenylyl sulfate (R00529, EC 2.7.7.4). Catalysed by sulfate adenylyltransferase subunit 2: cysD (AB3N61_16515).
- Ethanol <=> Acetaldehyde. Ethanol + NAD+ <=> Acetaldehyde + NADH + H+ (R00754, EC 1.1.1.1). Catalysed by alcohol dehydrogenase, propanol-preferring: AB3N61_03785.
- 5-Phosphoribosylamine <=> 5-Phospho-alpha-D-ribose 1-diphosphate. 5-Phosphoribosylamine + Diphosphate + L-Glutamate <=> L-Glutamine + 5-Phospho-alpha-D-ribose 1-diphosphate + H2O (R01072, EC 2.4.2.14). Catalysed by amidophosphoribosyltransferase: purF (AB3N61_01150).
- (S)-3-Hydroxybutanoyl-CoA <=> Crotonoyl-CoA. (S)-3-Hydroxybutanoyl-CoA <=> Crotonoyl-CoA + H2O (R03026, EC 4.2.1.150). Catalysed by short-chain-enoyl-CoA hydratase: AB3N61_05355.
- 5-Phosphoribosylamine <=> 5'-Phosphoribosylglycinamide. ATP + 5-Phosphoribosylamine + Glycine <=> ADP + Orthophosphate + 5'-Phosphoribosylglycinamide (R04144, EC 6.3.4.13). Catalysed by phosphoribosylamine---glycine ligase: purD (AB3N61_02655).
- 5'-Phosphoribosylglycinamide <=> 5'-Phosphoribosyl-N-formylglycinamide. 10-Formyltetrahydrofolate + 5'-Phosphoribosylglycinamide <=> Tetrahydrofolate + 5'-Phosphoribosyl-N-formylglycinamide (R04325, EC 2.1.2.2). Catalysed by phosphoribosylglycinamide formyltransferase 1: purN (AB3N61_09530).
- 5'-Phosphoribosyl-N-formylglycinamide <=> 2-(Formamido)-N1-(5'-phosphoribosyl)acetamidine. ATP + 5'-Phosphoribosyl-N-formylglycinamide + L-Glutamine + H2O <=> ADP + Orthophosphate + 2-(Formamido)-N1-(5'-phosphoribosyl)acetamidine + L-Glutamate (R04463, EC 6.3.5.3). Catalysed by phosphoribosylformylglycinamidine synthase subunit PurS: purS (AB3N61_03085); phosphoribosylformylglycinamidine synthase subunit PurQ / glutaminase: purQ; phosphoribosylformylglycinamidine synthase subunit PurL: purL (AB3N61_12950).
- 2-(Formamido)-N1-(5'-phosphoribosyl)acetamidine <=> Aminoimidazole ribotide. ATP + 2-(Formamido)-N1-(5'-phosphoribosyl)acetamidine <=> ADP + Orthophosphate + Aminoimidazole ribotide (R04208, EC 6.3.3.1). Catalysed by phosphoribosylformylglycinamidine cyclo-ligase: purM (AB3N61_05230).
- 5-Carboxyamino-1-(5-phospho-D-ribosyl)imidazole <=> 1-(5-Phospho-D-ribosyl)-5-amino-4-imidazolecarboxylate (R07405, EC 5.4.99.18). Catalysed by 5-(carboxyamino)imidazole ribonucleotide mutase: purE (AB3N61_13025).
- 1-(5'-Phosphoribosyl)-5-amino-4-(N-succinocarboxamide)-imidazole <=> 1-(5'-Phosphoribosyl)-5-amino-4-imidazolecarboxamide. 1-(5'-Phosphoribosyl)-5-amino-4-(N-succinocarboxamide)-imidazole <=> Fumarate + 1-(5'-Phosphoribosyl)-5-amino-4-imidazolecarboxamide (R04559, EC 4.3.2.2). Catalysed by adenylosuccinate lyase: purB (AB3N61_05150).
- 1-(5'-Phosphoribosyl)-5-amino-4-imidazolecarboxamide <=> 1-(5'-Phosphoribosyl)-5-formamido-4-imidazolecarboxamide. 10-Formyltetrahydrofolate + 1-(5'-Phosphoribosyl)-5-amino-4-imidazolecarboxamide <=> Tetrahydrofolate + 1-(5'-Phosphoribosyl)-5-formamido-4-imidazolecarboxamide (R04560, EC 2.1.2.3). Catalysed by phosphoribosylaminoimidazolecarboxamide formyltransferase / IMP cyclohydrolase: purH.
- UDP-glucose <=> alpha,alpha'-Trehalose 6-phosphate. UDP-glucose + alpha-D-Glucose 6-phosphate <=> UDP + alpha,alpha'-Trehalose 6-phosphate (R02737, EC 2.4.1.15). Catalysed by trehalose 6-phosphate synthase/phosphatase: AB3N61_13830.
- alpha,alpha'-Trehalose 6-phosphate <=> alpha,alpha-Trehalose. alpha,alpha'-Trehalose 6-phosphate + H2O <=> alpha,alpha-Trehalose + Orthophosphate (R02778, EC 3.1.3.12). Catalysed by trehalose 6-phosphate synthase/phosphatase: AB3N61_13830.
- Enzyme N6-(dihydrolipoyl)lysine + NAD+ <=> Enzyme N6-(lipoyl)lysine + NADH + H+ (R07618, EC 1.8.1.4). Catalysed by dihydrolipoyl dehydrogenase: lpdA.

Other genes on the map:
- plsX (AB3N61_04980): phosphate acyltransferase [K03621; EC 2.3.1.274]

The pathway described above: Biosynthesis of secondary metabolites - Leptospira cinconiae
KEGG pathway lcin01110

Modules complete in this genome:
- Lysine biosynthesis, DAP aminotransferase pathway, aspartate => lysine (M00527)
- Valine/isoleucine biosynthesis, pyruvate => valine / 2-oxobutanoate => isoleucine (M00019)
- Cysteine biosynthesis, serine => cysteine (M00021)
- Tryptophan biosynthesis, chorismate => tryptophan (M00023)
- Pantothenate biosynthesis, valine/L-aspartate => pantothenate (M00119)
- Leucine biosynthesis, 2-oxoisovalerate => 2-oxoisocaproate (M00432)
